One subsystem of KBase model GCF_001559115.1, a genome-scale metabolic model of Staphylococcus simulans: 18 reactions and 15 genes.
The model file names no subsystems; reactions are grouped by the subsystem or pathway that their identifiers have in BiGG, VMH, KEGG or MetaCyc, so a group may be only a fragment of its pathway.

1. beta-D-Glucose:NAD+ 1-oxoreductase, EC 1.1.1.118, 1.1.1.47
   NAD + beta-D-Glucose <-> NADH + H+ + Gluconolactone  (cytosol)
   Genes: AL483_RS01130

2. beta-D-Glucose:NADP+ 1-oxoreductase, EC 1.1.1.119, 1.1.1.47
   NADP + beta-D-Glucose <-> NADPH + H+ + Gluconolactone  (cytosol)
   Genes: AL483_RS01130

3. ATP:D-ribose 5-phosphotransferase, EC 2.7.1.15
   ATP + D-Ribose <-> ADP + H+ + ribose-5-phosphate  (cytosol)
   Genes: AL483_RS10420

4. D-ribose-5-phosphate aldose-ketose-isomerase, EC 5.3.1.6
   ribose-5-phosphate <-> D-Ribulose5-phosphate  (cytosol)
   Genes: AL483_RS00650

5. D-Ribulose-5-phosphate 3-epimerase, EC 5.1.3.1
   D-Ribulose5-phosphate <-> D-Xylulose5-phosphate  (cytosol)
   Genes: AL483_RS05700

6. Sedoheptulose-7-phosphate:D-glyceraldehyde-3-phosphate glycolaldehyde transferase, EC 2.2.1.1
   Glyceraldehyde3-phosphate + Sedoheptulose7-phosphate <-> ribose-5-phosphate + D-Xylulose5-phosphate  (cytosol)
   Genes: AL483_RS05010

7. ATP:D-ribose-5-phosphate diphosphotransferase, EC 2.7.6.1
   ATP + ribose-5-phosphate <-> AMP + H+ + PRPP  (cytosol)
   Genes: AL483_RS09170

8. D-Ribose 1,5-phosphomutase, EC 5.4.2.2, 5.4.2.7
   Ribose 1-phosphate <-> ribose-5-phosphate  (cytosol)
   Genes: AL483_RS12345

9. ATP:2-dehydro-3-deoxy-D-gluconate 6-phosphotransferase, EC 2.7.1.178, 2.7.1.45
   ATP + 2-keto-3-deoxygluconate <-> ADP + H+ + 2-Keto-3-deoxy-6-phosphogluconate  (cytosol)
   Genes: AL483_RS12130

10. 2-dehydro-3-deoxy-D-gluconate-6-phosphate D-glyceraldehyde-3-phosphate-lyase, EC 4.1.2.-, 4.1.2.14
   2-Keto-3-deoxy-6-phosphogluconate <-> Pyruvate + Glyceraldehyde3-phosphate  (cytosol)
   Genes: AL483_RS12125

11. sedoheptulose-7-phosphate:D-glyceraldehyde-3-phosphate glyceronetransferase, EC 2.2.1.2
   Glyceraldehyde3-phosphate + Sedoheptulose7-phosphate <-> D-fructose-6-phosphate + D-Erythrose4-phosphate  (cytosol)
   Genes: AL483_RS03055

12. 2-deoxy-D-ribose-5-phosphate acetaldehyde-lyase (D-glyceraldehyde-3-phosphate-forming), EC 4.1.2.4
   deoxyribose-5-phosphate <-> Acetaldehyde + Glyceraldehyde3-phosphate  (cytosol)
   Genes: AL483_RS01680

13. 2-Deoxy-D-ribose 1-phosphate 1,5-phosphomutase, EC 5.4.2.7
   deoxyribose-1-phosphate <-> deoxyribose-5-phosphate  (cytosol)
   Genes: AL483_RS12345

14. Deoxyribokinase, EC 2.7.1.15
   ADP + H+ + deoxyribose-5-phosphate <-> ATP + Thyminose  (cytosol)
   Genes: AL483_RS10420

15. ATP:D-Gluconate 6-phosphotransferase, EC 2.7.1.12
   ATP + GLCN <-> ADP + H+ + 6-Phospho-D-gluconate  (cytosol)
   Genes: AL483_RS00090

16. 6-Phospho-D-gluconate:NADP+ 2-oxidoreductase (decarboxylating), EC 1.1.1.351, 1.1.1.44
   NADP + 6-Phospho-D-gluconate -> NADPH + CO2 + D-Ribulose5-phosphate  (cytosol)
   Genes: AL483_RS04270

17. beta-D-Glucose-6-phosphate:NADP+ 1-oxoreductase, EC 1.1.1.49
   NADP + beta-D-Glucose 6-phosphate <-> NADPH + H+ + 6-phospho-D-glucono-1-5-lactone  (cytosol)
   Genes: AL483_RS04280

18. 6-Phospho-D-glucono-1,5-lactone lactonohydrolase, EC 3.1.1.31
   H2O + 6-phospho-D-glucono-1-5-lactone -> H+ + 6-Phospho-D-gluconate  (cytosol)
   Genes: AL483_RS02330

Genes: AL483_RS01130, AL483_RS12125, AL483_RS00650, AL483_RS10420, AL483_RS12130, AL483_RS05700, AL483_RS02330, AL483_RS03055, AL483_RS12345, AL483_RS01680, AL483_RS09170, AL483_RS04270, AL483_RS05010, AL483_RS00090, AL483_RS04280

Subsystem: Pentose phosphate pathway